KBase model GCF_001887285.1: Glutathione metabolism
Organism: Microbacterium paludicola
3 reactions and 9 genes.
The model file names no subsystems; reactions are grouped by the subsystem or pathway that their identifiers have in BiGG, VMH, KEGG or MetaCyc, so a group may be only a fragment of its pathway.

1. Glutathione:hydrogen-peroxide oxidoreductase, EC 1.11.1.9
   H2O2 + 2 GSH => 2 H2O + Oxidized glutathione  (cytosol)
   Genes: BO218_RS04870

2. glutathione gamma-glutamylaminopeptidase, EC 2.3.2.2, 3.4.19.13
   H2O + GSH <=> L-Glutamate + Cys-Gly  (cytosol)
   Genes: BO218_RS02385

3. L-cysteinylglycine dipeptidase, EC 3.4.11.1, 3.4.11.2, 3.4.11.23
   H2O + Cys-Gly <=> Glycine + L-Cysteine  (cytosol)
   Genes: (BO218_RS13245 and BO218_RS10670 and BO218_RS03650) or BO218_RS04685 or BO218_RS02235 or (BO218_RS04585 and BO218_RS03220)